Phenylalanine, tyrosine and tryptophan biosynthesis in Methanococcus maripaludis S2
Subsystem of 2014_05_05_model (marichards/methanococcus), a genome-scale metabolic model of Methanococcus maripaludis S2. It holds 19 reactions and 17 genes.
The model file names no subsystems; reactions are grouped by the subsystem or pathway that their identifiers have in BiGG, VMH, KEGG or MetaCyc, so a group may be only a fragment of its pathway.

1. L-Aspartate:2-oxoglutarate aminotransferase, EC 2.6.1.57, 2.6.1.78
   Oxaloacetate + Pretyrosine <=> L-Aspartate + Prephenate  (cytosol)
   Genes: fig|267377.1.peg.1072 or fig|267377.1.peg.1527

2. Prephenate hydro-lyase (decarboxylating), EC 4.2.1.51, 4.2.1.91
   H + Prephenate => CO2 + H2O + Phenylpyruvate  (cytosol)
   Genes: fig|267377.1.peg.1528

3. Prephenate:NADP+ oxidoreductase(decarboxylating), EC 1.3.1.13
   NADP + Prephenate => CO2 + NADPH + p-hydroxyphenylpyruvate  (cytosol)
   Genes: fig|267377.1.peg.1514

4. Prephenate:NAD+ oxidoreductase(decarboxylating), EC 1.3.1.12
   NAD + Prephenate => CO2 + NADH + p-hydroxyphenylpyruvate  (cytosol)
   Genes: fig|267377.1.peg.1514

5. ATP:shikimate 3-phosphotransferase, EC 2.7.1.71
   ATP + Shikimate <=> ADP + 3-phosphoshikimate  (cytosol)
   Genes: fig|267377.1.peg.320

6. Phosphoenolpyruvate:3-phosphoshikimate, EC 2.5.1.19
   Phosphoenolpyruvate + 3-phosphoshikimate <=> H + Phosphate + 5-O-1-Carboxyvinyl-3-phosphoshikimate  (cytosol)
   Genes: fig|267377.1.peg.1205

7. 5-O-(1-Carboxyvinyl)-3-phosphoshikimate phosphate-lyase, EC 4.2.3.5
   5-O-1-Carboxyvinyl-3-phosphoshikimate => H + Phosphate + Chorismate  (cytosol)
   Genes: fig|267377.1.peg.1333

8. Chorismate pyruvate-lyase (amino-accepting), EC 4.1.3.27
   NH3 + Chorismate => H + H2O + Pyruvate + Anthranilate  (cytosol)
   Genes: fig|267377.1.peg.1006 and fig|267377.1.peg.1005

9. N-(5-Phospho-D-ribosyl)anthranilate:pyrophosphate, EC 2.4.2.18
   PRPP + Anthranilate => PPi + N-5-phosphoribosyl-anthranilate  (cytosol)
   Genes: fig|267377.1.peg.1007

10. N-(5-Phospho-beta-D-ribosyl)anthranilate ketol-isomerase, EC 5.3.1.24
   N-5-phosphoribosyl-anthranilate <=> 1-2-carboxyphenylamino-1-deoxyribulose_5-phosphate  (cytosol)
   Genes: fig|267377.1.peg.1004

11. 1-(2-Carboxyphenylamino)-1-deoxy-D-ribulose-5-phosphate, EC 4.1.1.48
   H + 1-2-carboxyphenylamino-1-deoxyribulose_5-phosphate => CO2 + H2O + Indoleglycerol_phosphate  (cytosol)
   Genes: fig|267377.1.peg.1008

12. (1S,2R)-1-C-(indol-3-yl)glycerol 3-phosphate, EC 4.1.2.8, 4.2.1.20
   Indoleglycerol_phosphate <=> Glyceraldehyde3-phosphate + indol  (cytosol)
   Genes: fig|267377.1.peg.1002 and fig|267377.1.peg.1003

13. L-Serine hydro-lyase (adding indoleglycerol-phosphate), EC 4.2.1.122, 4.2.1.20
   L-Serine + indol => H2O + L-Tryptophan  (cytosol)
   Genes: fig|267377.1.peg.1002 and fig|267377.1.peg.1003

14. Chorismate pyruvate-lyase (amino-accepting), EC 4.1.3.27
   L-Glutamine + Chorismate => H + L-Glutamate + Pyruvate + Anthranilate  (cytosol)
   Genes: fig|267377.1.peg.1006 and fig|267377.1.peg.1005

15. Chorismate pyruvatemutase, EC 5.4.99.5
   Chorismate => Prephenate  (cytosol)
   Genes: unknown gene

16. Shikimate:NADP+ 5-oxidoreductase, EC 1.1.1.25, 1.1.1.282
   NADP + Shikimate <=> H + NADPH + 3-Dehydroshikimate  (cytosol)
   Genes: fig|267377.1.peg.936

17. Phosphoenolpyruvate:D-erythrose-4-phosphate, EC 2.5.1.54, 4.1.2.15
   H2O + Phosphoenolpyruvate + D-Erythrose4-phosphate => H + DAHP + Phosphate  (cytosol)
   Genes: fig|267377.1.peg.1528

18. 2-Dehydro-3-deoxy-D-arabino-heptonate 7-phosphate phosphate-lyase, EC 4.2.3.4
   DAHP => H + 5-Dehydroquinate + Phosphate  (cytosol)
   Genes: fig|267377.1.peg.6

19. 3-Dehydroquinate hydro-lyase, EC 4.2.1.10
   5-Dehydroquinate => H2O + 3-Dehydroshikimate  (cytosol)
   Genes: fig|267377.1.peg.1394

Genes: fig|267377.1.peg.6, fig|267377.1.peg.1002, fig|267377.1.peg.1003, fig|267377.1.peg.1008, fig|267377.1.peg.1394, fig|267377.1.peg.1072, fig|267377.1.peg.1527, fig|267377.1.peg.1528, fig|267377.1.peg.1006, fig|267377.1.peg.1005, fig|267377.1.peg.1333, fig|267377.1.peg.1205, fig|267377.1.peg.1514, fig|267377.1.peg.320, fig|267377.1.peg.1004, fig|267377.1.peg.936, fig|267377.1.peg.1007